Phosphonate and phosphinate metabolism in an organism or community that the file does not name
Subsystem of KEGGMatrix (TheMEMOLab/SalmonMicrobialGenomeAtlas_SMGA), a genome-scale metabolic model of an organism or community that the file does not name. It holds 46 reactions.
The model file names no subsystems; reactions are grouped by the subsystem or pathway that their identifiers have in BiGG, VMH, KEGG or MetaCyc, so a group may be only a fragment of its pathway.

1. Phosphoenolpyruvate 2,3-phosphonomutase (R00661)
   pep ⇌ 3-Phosphonopyruvate  (cytosol)

2. rxn02844 (R04051)
   glu-L + 3-Phosphonopyruvate ⇌ akg + Phosphonoalanine  (cytosol)

3. 3-phosphonopyruvate carboxy-lyase (R04053)
   3-Phosphonopyruvate ⇌ CO2 + Phosphonoacetaldehyde  (cytosol)

4. 2-Phosphonoacetaldehyde phosphonohydrolase (R00747)
   H2O + Phosphonoacetaldehyde ⇌ Phosphate + Acetaldehyde  (cytosol)

5. (2-Aminoethyl)phosphonate:pyruvate aminotransferase (R04152)
   pyr + 2-Aminoethylphosphonate ⇌ L-Alanine + Phosphonoacetaldehyde  (cytosol)

6. N-acetyldemethylphosphinothricin:L-alanine:L-alanine ligase(AMP-forming) (R08872)
   H2O + 3 ATP C10H12N5O13P3 + 2 L-Alanine + N-Adpt ⇌ 3 Diphosphate + 3 AMP C10H12N5O7P + N-Acetyldemethylphosphinothricin tripeptide  (cytosol)

7. methylcobalamin:N-acetyldemethylphosphinothricin-tripeptideP-methyltransferase (R08875)
   e- + H+ + amet + Methylcobalamin + N-Acetyldemethylphosphinothricin tripeptide ⇌ Vitamin B12r + L-Methionine + dad-5 + N-Acetylbialaphos  (cytosol)

8. methylcobalamin:2-hydroxyethylphosphonate C-methyltransferase (R08862)
   e- + H+ + amet + Methylcobalamin + 2-Hydroxyethylphosphonate ⇌ Vitamin B12r + L-Methionine + dad-5 + 2-Hydroxypropylphosphonate  (cytosol)

9. methylcobalamin:N-acetyldemethylphosphinothricin P-methyltransferase (R08873)
   e- + H+ + amet + Methylcobalamin + N-Adpt ⇌ Vitamin B12r + L-Methionine + dad-5 + N-Acetylphinothricin  (cytosol)

10. N-acetylphosphinothricin amidohydrolase (R08874)
   H2O + N-Acetylphinothricin ⇌ ac + Phosphinothricin  (cytosol)

11. Phosphonoacetate phosphonohydrolase (R00318)
   H2O + Fosfonet ⇌ Phosphate + ac  (cytosol)

12. N-acetylbialaphos amidohydrolase (R08876)
   H2O + N-Acetylbialaphos ⇌ ac + Bialaphos  (cytosol)

13. (S)-2-hydroxypropylphosphonate epoxidase (R08863)
   2-Hydroxypropylphosphonate ⇌ Fosfomycin  (cytosol)

14. rxn02965 (R04251)
   Phosphonoacetaldehyde ⇌ Fosfonet  (cytosol)

15. R08861
   H+ + Nicotinamide adenine dinucleotide phosphate - reduced + Phosphonoacetaldehyde ⇌ Nicotinamide adenine dinucleotide phosphate + 2-Hydroxyethylphosphonate  (cytosol)

16. R08864
   2-Hydroxyethylphosphonate ⇌ Hydroxymethylphosphonate  (cytosol)

17. R08865
   Hydroxymethylphosphonate ⇌ Formylphosphonate  (cytosol)

18. R08866
   Formylphosphonate ⇌ Foscarnet  (cytosol)

19. CTP:phosphonoformate cytidylyltransferase (R08867)
   CTP C9H12N3O14P3 + Foscarnet ⇌ Diphosphate + Phosphonoformyl-CMP  (cytosol)

20. R08887
   3pg + Phosphonoformyl-CMP ⇌ Phosphate + CMP C9H12N3O8P + Carboxyphosphonoenolpyruvate  (cytosol)

21. 1-carboxyvinyl carboxyphosphonate phosphorylmutase (R08868)
   Carboxyphosphonoenolpyruvate ⇌ Carboxyphosphonopyruvate  (cytosol)

22. carboxyphosphonopyruvate carboxy-lyase (R08869)
   Carboxyphosphonopyruvate ⇌ CO2 + (Hydroxyphosphinyl)pyruvate  (cytosol)

23. acetyl-CoA:phosphinopyruvate C-acetyltransferase(thioester-hydrolysing, carboxymethyl forming) (R08870)
   H2O + Acetyl-CoA + (Hydroxyphosphinyl)pyruvate ⇌ Coenzyme A + 2-Phosphinomethylmalate  (cytosol)

24. R08888
   2-Phosphinomethylmalate ⇌ 4-(Hydroxyphosphinyl)-2-oxobutyric acid  (cytosol)

25. R08877
   4-(Hydroxyphosphinyl)-2-oxobutyric acid ⇌ Demethylphosphinothricin  (cytosol)

26. acetyl-CoA:demethylphosphinothricin N-acetyltransferase (R08871)
   Acetyl-CoA + Demethylphosphinothricin ⇌ Coenzyme A + N-Adpt  (cytosol)

27. CMP-2-aminoethylphosphonate:1,2-diacylglycerol (R04920)
   1,2-Diacyl-sn-glycerol + CMP-2-aminoethylphosphonate ⇌ CMP C9H12N3O8P + Diacylglyceryl-2-aminoethylphosphonate  (cytosol)

28. rxn06813 (R04923)
   Diacylglyceryl-2-aminoethylphosphonate ⇌ Diacylglyceryl-2-trimethylaminoethylphosphonate  (cytosol)

29. CMP-N-trimethyl-2-aminoethylphosphonate:1,2-diacylglycerol (R04922)
   1,2-Diacyl-sn-glycerol + CMP-N-trimethyl-2-aminoethylphosphonate ⇌ CMP C9H12N3O8P + Diacylglyceryl-2-trimethylaminoethylphosphonate  (cytosol)

30. rxn03369 (R04921)
   Ceramide + CMP-2-aminoethylphosphonate ⇌ CMP C9H12N3O8P + Ceramide ciliatine  (cytosol)

31. R08883
   Phosphonoacetaldehyde ⇌ Rhizocticin B  (cytosol)

32. R08884
   Phosphonoacetaldehyde ⇌ Rhizocticin A  (cytosol)

33. R08885
   Phosphonoacetaldehyde ⇌ Rhizocticin C  (cytosol)

34. R08886
   Phosphonoacetaldehyde ⇌ Rhizocticin D  (cytosol)

35. rxn11734 (R08200)
   H2O + 3-Phosphonopyruvate ⇌ Phosphate + pyr  (cytosol)

36. R08881
   3-Phosphonopyruvate ⇌ 2-Oxo-4-phosphonobutanoate  (cytosol)

37. R08882
   2-Oxo-4-phosphonobutanoate ⇌ FR 900098  (cytosol)

38. CTP:ethanolamine-phosphate cytidylyltransferase (R04247)
   CTP C9H12N3O14P3 + 2-Aminoethylphosphonate ⇌ Diphosphate + CMP-2-aminoethylphosphonate  (cytosol)

39. rxn02962 (R04248)
   h2o2 + 2-Aminoethylphosphonate ⇌ Phosphate + etha  (cytosol)

40. rxn02963 (R04249)
   2-Aminoethylphosphonate ⇌ 1-Hydroxy-2-aminoethylphosphonate  (cytosol)

41. rxn06814 (R04924)
   Lipophosphonoglycan ⇌ 1-Hydroxy-2-aminoethylphosphonate  (cytosol)

42. rxn02964 (R04250)
   2-Aminoethylphosphonate ⇌ 2-Methylaminoethylphosphonate  (cytosol)

43. rxn03370 (R04925)
   2-Methylaminoethylphosphonate ⇌ 2-Dimethylaminoethylphosphonate  (cytosol)

44. rxn06185 (R02592)
   2-Dimethylaminoethylphosphonate + HC01797 ⇌ N-Trimethyl-2-aminoethylphosphonate  (cytosol)

45. CTP:choline-phosphate cytidylyltransferase (R02590)
   CTP C9H12N3O14P3 + N-Trimethyl-2-aminoethylphosphonate ⇌ Diphosphate + CMP-N-trimethyl-2-aminoethylphosphonate  (cytosol)

46. rxn02966 (R04252)
   2-Aminoethylphosphonate ⇌ 2-Aminoethylphosphocholate  (cytosol)